# Cardiolipin Biosynthesis CL(11:0/i-19:0/20:0/i-24:0) (SMP0263108)

Organism: Mus musculus
Category: Metabolite Pathway / Metabolic

## Summary
Cardiolipin (CL) is an important component of the inner mitochondrial membrane where it constitutes about 20% of the total lipid composition. It is essential for the optimal function of numerous enzymes that are involved in mitochondrial energy metabolism (Wikipedia). Cardiolipin biosynthesis occurs mainly in the mitochondria, but there also exists an alternative synthesis route for CDP-diacylglycerol that takes place in the endoplasmic reticulum. This second route may supplement this pathway. All membrane-localized enzymes are coloured dark green in the image. First, dihydroxyacetone phosphate (or glycerone phosphate) from glycolysis is used by the cytosolic enzyme glycerol-3-phosphate dehydrogenase [NAD(+)] to synthesize sn-glycerol 3-phosphate. Second, the mitochondrial outer membrane enzyme glycerol-3-phosphate acyltransferase esterifies an acyl-group to the sn-1 position of sn-glycerol 3-phosphate to form 1-acyl-sn-glycerol 3-phosphate (lysophosphatidic acid or LPA). Third, the enzyme 1-acyl-sn-glycerol-3-phosphate acyltransferase converts LPA into phosphatidic acid (PA or 1,2-diacyl-sn-glycerol 3-phosphate) by esterifying an acyl-group to the sn-2 position of the glycerol backbone. PA is then transferred to the inner mitochondrial membrane to continue cardiolipin synthesis. Fourth, magnesium-dependent phosphatidate cytidylyltransferase catalyzes the conversion of PA into CDP-diacylglycerol. Fifth, CDP-diacylglycerol--glycerol-3-phosphate 3-phosphatidyltransferase synthesizes phosphatidylglycerophosphate (PGP). Sixth, phosphatidylglycerophosphatase and protein-tyrosine phosphatase dephosphorylates PGP to form phosphatidylglycerol (PG). Last, cardiolipin synthase catalyzes the synthesis of cardiolipin by transferring a phosphatidyl group from a second CDP-diacylglycerol to PG. It requires a divalent metal cation cofactor.

## References
PMID 3027100, PMID 3755721, PMID 3015943, PMID 1721057, PMID 16682971, PMID 16141072